AGORA 1.03 Bulleidia extructa W1219: Ubiquinone and other terpenoid-quinone biosynthesis
Organism: Bulleidia extructa W1219
7 reactions and 1 gene.

- S-Adenosyl-L-methionine + 2-Octaprenyl-3-methyl-5-hydroxy-6-methoxy-1,4-benzoquinone <-> S-Adenosyl-L-homocysteine + Ubiquinone-8 in the cytosol. 3-demethylubiquinone-9 3-o-methyltransferase, encoded by g.2936.peg.1042.
- 2-Octaprenylphenol + 2 ATP + 3 H2O + NAD+ -> 2-Octaprenyl-6-hydroxyphenol + 2 ADP + 3 H+ + NADH + 2 phosphate in the cytosol. 2-Octaprenylphenol hydroxylase (anaerobic), no gene assigned.
- 2-Octaprenyl-6-hydroxyphenol + S-Adenosyl-L-methionine -> 2-Octaprenyl-6-methoxyphenol + S-Adenosyl-L-homocysteine + H+ in the cytosol. 2-octaprenyl-6-hydroxyphenol methylase (EC 2.1.1.222), encoded by g.2936.peg.1042.
- 2-Octaprenyl-6-methoxyphenol + 2 ATP + 3 H2O + NAD+ -> 2-Octaprenyl-6-methoxy-1,4-benzoquinol + 2 ADP + 3 H+ + NADH + 2 phosphate in the cytosol. 2-octaprenyl-6-methoxyphenol hydroxylase (anaerobic), no gene assigned.
- 2-Octaprenyl-6-methoxy-1,4-benzoquinol + S-Adenosyl-L-methionine -> 2-Octaprenyl-3-methyl-6-methoxy- 1,4-benzoquinol + S-Adenosyl-L-homocysteine + H+ in the cytosol. 2-Octaprenyl-6-methoxy-benzoquinol methylase (EC 2.1.1.201), no gene assigned.
- 2-Octaprenyl-3-methyl-6-methoxy- 1,4-benzoquinol + 2 ATP + 3 H2O + NAD+ -> 2-Octaprenyl-3-methyl-5-hydroxy-6-methoxy-1,4-benzoquinol + 2 ADP + 3 H+ + NADH + 2 phosphate in the cytosol. 2-Octaprenyl-3-methyl-6-methoxy-1,4-benzoquinol hydroxylase (anaerobic), no gene assigned.
- 2-Octaprenyl-3-methyl-5-hydroxy-6-methoxy-1,4-benzoquinol + S-Adenosyl-L-methionine -> S-Adenosyl-L-homocysteine + H+ + Ubiquinol-8 in the cytosol. 3-Dimethylubiquinonol 3-methyltransferase (EC 2.1.1.64), no gene assigned.